One subsystem of The Consensus Genome-Scale Metabolic Model of Yeast (hongzhonglu/digital_cell_course), a genome-scale metabolic model of Saccharomyces cerevisiae S288C: 21 reactions and 15 genes.

- oleoyl-CoA + ergosterol -> CoA + ergosteryl oleate in the endoplasmic reticulum membrane. acyl-CoA:sterol acyltransferase (oleoyl-CoA:ergosterol), ER membrane (EC 2.3.1.26), encoded by ARE1 [YCR048W] or ARE2 [YNR019W]. PMID 10672016. rxnDirection curated (PR #227)
- ergosta-5,7,22,24(28)-tetraen-3beta-ol + H+ + NADPH -> ergosterol + NADP(+) in the endoplasmic reticulum. C-s24 sterol reductase (EC 1.3.1.71), encoded by ERG4 [YGL012W].
- (S)-2,3-epoxysqualene -> lanosterol in the cytoplasm. lanosterol synthase (EC 5.4.99.7), encoded by ERG7 [YHR072W].
- 2 H+ + lanosterol + 3 NADPH + 3 oxygen -> 4,4-dimethyl-5alpha-cholesta-8,14,24-trien-3beta-ol + formate + 4 H2O + 3 NADP(+) in the cytoplasm. cytochrome P450 lanosterol 14-alpha-demethylase (NADP) (EC 1.14.13.70, 1.6.2.4), encoded by ERG11 [YHR007C] and NCP1 [YHR042W]. PMID 10622712.
- 4,4-dimethyl-5alpha-cholesta-8,14,24-trien-3beta-ol + H+ + NADPH -> 14-demethyllanosterol + NADP(+) in the cytoplasm. C-14 sterol reductase (EC 1.3.1.70), encoded by ERG24 [YNL280C].
- 14-demethyllanosterol [cytoplasm] + 5 H+ [cytoplasm] + 3 oxygen [cytoplasm] + 6 Ferrocytochrome b5 [endoplasmic reticulum membrane] -> 4beta-methylzymosterol-4alpha-carboxylic acid [cytoplasm] + 4 H2O [cytoplasm] + 6 Ferricytochrome b5 [endoplasmic reticulum membrane]. C-4 sterol methyl oxidase (4,4-dimethylzymosterol) (EC 1.14.13.72), encoded by ERG25 [YGR060W]. model.S(601,217) curated (PR #222)
- 4beta-methylzymosterol-4alpha-carboxylic acid + NAD -> 3-dehydro-4-methylzymosterol + CO2 + NADH in the cytoplasm. C-3 sterol dehydrogenase (4-methylzymosterol) (EC 1.1.1.170), encoded by ERG26 [YGL001C]. model.S(601,211) curated (PR #222)
- 3-dehydro-4-methylzymosterol + H+ + NADPH -> 4alpha-methylzymosterol + NADP(+) in the cytoplasm. C-3 sterol keto reductase (4-methylzymosterol) (EC 1.1.1.270), encoded by ERG27 [YLR100W].
- 4alpha-methylzymosterol + H+ + NADPH + oxygen -> H2O + NADP(+) + zymosterol intermediate 1a in the cytoplasm. C-4 methyl sterol oxidase (EC 1.14.13.72), encoded by ERG25 [YGR060W].
- NADP(+) + zymosterol intermediate 1c -> CO2 + NADPH + zymosterol intermediate 2 in the cytoplasm. C-3 sterol dehydrogenase (EC 1.1.1.170), encoded by ERG26 [YGL001C]. PMID 22194828. model.S(601,210) curated (PR #222)
- H+ + NADPH + zymosterol intermediate 2 -> NADP(+) + zymosterol in the cytoplasm. C-3 sterol keto reductase (zymosterol) (EC 1.1.1.270), encoded by ERG27 [YLR100W].
- S-adenosyl-L-methionine + zymosterol -> fecosterol + H+ + S-adenosyl-L-homocysteine in the cytoplasm. S-adenosyl-methionine delta-24-sterol-c-methyltransferase (EC 2.1.1.41), encoded by ERG6 [YML008C].
- fecosterol -> episterol in the cytoplasm. C-8 sterol isomerase (EC 5.-.-.-), encoded by ERG2 [YMR202W].
- oxygen + S-adenosyl-L-methionine + zymosterol -> ergosta-5,7,22,24(28)-tetraen-3beta-ol + H+ + 2 H2O + S-adenosyl-L-homocysteine in the cytoplasm. cholestenol delta-isomerase, lumped reaction, no gene assigned.
- H+ + NADPH + oxygen + zymosterol intermediate 1a -> 2 H2O + NADP(+) + zymosterol intermediate 1b in the cytoplasm. C-4 methyl sterol oxidase (EC 1.14.13.72), encoded by ERG25 [YGR060W].
- NADPH + oxygen + zymosterol intermediate 1b -> H2O + NADP(+) + zymosterol intermediate 1c in the cytoplasm. C-4 methyl sterol oxidase (EC 1.14.13.72), encoded by ERG25 [YGR060W]. PMID 22194828. model.S(601,216) curated (PR #222)
- H+ + NADH + oxygen + squalene -> (S)-2,3-epoxysqualene + H2O + NAD in the endoplasmic reticulum. squalene epoxidase (NAD) (EC 1.14.14.17), encoded by ERG1 [YGR175C]. PMID 10622712.
- H+ + NADPH + oxygen + squalene -> (S)-2,3-epoxysqualene + H2O + NADP(+) in the endoplasmic reticulum. squalene epoxidase (NADP) (EC 1.14.14.17), encoded by ERG1 [YGR175C]. PMID 10622712.
- 2 farnesyl diphosphate + H+ + NADPH -> 2 diphosphate + NADP(+) + squalene in the cytoplasm. squalene synthase (EC 2.5.1.21), encoded by ERG9 [YHR190W].
- H2O + zymosteryl palmitoleate -> H+ + zymosterol + palmitoleate in the cell envelope. zymosteryl ester hydrolase (16:1), cell envelope (EC 3.1.1.13), encoded by YEH2 [YLR020C]. PMID 15632184.
- H2O + zymosteryl oleate -> H+ + zymosterol + oleate in the cell envelope. zymosteryl ester hydrolase (18:1), cell envelope (EC 3.1.1.13), encoded by YEH2 [YLR020C]. PMID 15632184.

Genes: ARE1, ARE2, ERG24, ERG26, ERG27, ERG25, ERG2, ERG4, ERG11, NCP1, ERG7, ERG6, ERG1, ERG9, YEH2

Subsystem: Steroid biosynthesis